Streptomycin biosynthesis in [Clostridium] sp. CAG:768 (metagenomic species pangenome msp_0909)
Subsystem of Gut microbiome atlas model msp_0909, a genome-scale metabolic model of [Clostridium] sp. CAG:768 (metagenomic species pangenome msp_0909). It holds 5 reactions.
The model file names no subsystems; reactions are grouped by the subsystem or pathway that their identifiers have in BiGG, VMH, KEGG or MetaCyc, so a group may be only a fragment of its pathway.

1. ATP:D-glucose 6-phosphotransferase (rxn00216), EC 2.7.1.1, 2.7.1.2
   ATP + D-Glucose => ADP + D-glucose-6-phosphate  (cytosol)

2. dTTP:alpha-D-glucose-1-phosphate thymidylyltransferase (rxn01675), EC 2.7.7.24, 2.7.7.33
   Glucose-1-phosphate + TTP <=> PPi + dTDPglucose  (cytosol)

3. dTDPglucose 4,6-hydro-lyase (rxn01997), EC 4.2.1.46
   dTDPglucose => H2O + dTDP-4-oxo-6-deoxy-D-glucose  (cytosol)

4. dTDP-4-dehydro-6-deoxy-D-glucose 3,5-epimerase (rxn02000), EC 5.1.3.13
   dTDP-4-oxo-6-deoxy-D-glucose <=> dTDP-4-oxo-L-rhamnose  (cytosol)

5. dTDP-6-deoxy-L-mannose:NADP+ 4-oxidoreductase (rxn02003), EC 1.1.1.133
   NADPH + H+ + dTDP-4-oxo-L-rhamnose => NADP + dTDP-rhamnose  (cytosol)